One subsystem of Oliveira2022 - GSM Model of the Xylella fastidiosa’s_iMS508 (dfasasfa/Xyllela-ecModel-from-GECKO), a genome-scale metabolic model of an organism or community that the file does not name: 16 reactions and 14 genes.

1. Diphosphate+Sedoheptulose7-phosphate<=>Orthophosphate+Sedoheptulose1,7-bisphosphate, EC 2.7.1.90
   Diphosphate + Sedoheptulose 7-phosphate <-> Orthophosphate + Sedoheptulose 1,7-bisphosphate  (cytoplasm)
   Genes: B9J09_RS01215

2. 2-Deoxy-D-ribose5-phosphate+ADP=>Deoxyribose+ATP, EC 2.7.1.15
   2-Deoxy-D-ribose 5-phosphate + ADP -> ATP + Deoxyribose  (cytoplasm)
   Genes: rbsK

3. ATP+D-Ribose=>ADP+D-Ribose5-phosphate, EC 2.7.1.15
   D-Ribose + ATP -> D-Ribose 5-phosphate + ADP  (cytoplasm)
   Genes: rbsK

4. Sedoheptulose7-phosphate+D-Glyceraldehyde3-phosphate<=>D-Ribose5-phosphate+D-Xylulose5-phosphate, EC 2.2.1.1
   D-Glyceraldehyde 3-phosphate + Sedoheptulose 7-phosphate <-> D-Ribose 5-phosphate + D-Xylulose 5-phosphate  (cytoplasm)
   Genes: B9J09_RS04985

5. D-Ribose5-phosphate<=>D-Ribulose5-phosphate, EC 5.3.1.6
   D-Ribose 5-phosphate <-> D-Ribulose 5-phosphate  (cytoplasm)
   Genes: rpiA

6. D-Ribulose5-phosphate<=>D-Xylulose5-phosphate, EC 5.1.3.1
   D-Ribulose 5-phosphate <-> D-Xylulose 5-phosphate  (cytoplasm)
   Genes: B9J09_RS00910

7. D-Fructose6-phosphate+D-Glyceraldehyde3-phosphate<=>D-Erythrose4-phosphate+D-Xylulose5-phosphate, EC 2.2.1.1
   D-Glyceraldehyde 3-phosphate + D-Fructose 6-phosphate <-> D-Erythrose 4-phosphate + D-Xylulose 5-phosphate  (cytoplasm)
   Genes: B9J09_RS04985

8. alpha-D-Ribose1-phosphate<=>D-Ribose5-phosphate, EC 5.4.2.7, 5.4.2.2
   alpha-D-Ribose 1-phosphate <-> D-Ribose 5-phosphate  (cytoplasm)
   Genes: B9J09_RS01170 or B9J09_RS00650

9. ATP+D-Ribose5-phosphate=>AMP+5-Phospho-alpha-D-ribose1-diphosphate, EC 2.7.6.1
   D-Ribose 5-phosphate + ATP -> AMP + 5-Phospho-alpha-D-ribose 1-diphosphate  (cytoplasm)
   Genes: B9J09_RS11310

10. Diphosphate+D-Fructose6-phosphate<=>Orthophosphate+D-Fructose1,6-bisphosphate, EC 2.7.1.90
   D-Fructose 1,6-bisphosphate + Orthophosphate -> Diphosphate + D-Fructose 6-phosphate  (cytoplasm)
   Genes: B9J09_RS01215

11. D-Glucono-1,5-lactone+H2O<=>D-Gluconicacid, EC 3.1.1.17
   H2O + D-Glucono-1,5-lactone <-> D-Gluconic acid  (cytoplasm)
   Genes: B9J09_RS08250

12. D-Fructose1,6-bisphosphate<=>Glyceronephosphate+D-Glyceraldehyde3-phosphate, EC 4.1.2.13
   D-Fructose 1,6-bisphosphate <-> D-Glyceraldehyde 3-phosphate + Glycerone phosphate  (cytoplasm)
   Genes: B9J09_RS10365

13. 2-Dehydro-3-deoxy-6-phospho-D-gluconate<=>D-Glyceraldehyde3-phosphate+Pyruvate, EC 4.1.2.55, 4.1.2.14
   2-Dehydro-3-deoxy-6-phospho-D-gluconate <-> D-Glyceraldehyde 3-phosphate + Pyruvate  (cytoplasm)
   Genes: B9J09_RS09345

14. D-Glucose6-phosphate+NADP+<=>D-Glucono-1,5-lactone6-phosphate+NADPH+H+, EC 1.1.1.49
   NADP+ + D-Glucose 6-phosphate <-> D-Glucono-1,5-lactone 6-phosphate + NADPH + H+  (cytoplasm)
   Genes: B9J09_RS09325

15. D-Glucono-1,5-lactone6-phosphate+H2O=>6-Phospho-D-gluconate, EC 3.1.1.31
   D-Glucono-1,5-lactone 6-phosphate + H2O -> 6-Phospho-D-gluconate  (cytoplasm)
   Genes: B9J09_RS09335

16. 6-Phospho-D-gluconate=>2-Dehydro-3-deoxy-6-phospho-D-gluconate+H2O, EC 4.2.1.12
   6-Phospho-D-gluconate -> H2O + 2-Dehydro-3-deoxy-6-phospho-D-gluconate  (cytoplasm)
   Genes: B9J09_RS09340

Subsystem: Pentose phosphate pathway